One subsystem of SRR9220541.asm1 (Gibbons-Lab/2021_microbiome_course_data), a genome-scale metabolic model of an organism or community that the file does not name: 4 reactions and 7 genes.
The model file names no subsystems; reactions are grouped by the subsystem or pathway that their identifiers have in BiGG, VMH, KEGG or MetaCyc, so a group may be only a fragment of its pathway.

1. FRD5, EC 1.3.99.1
   Fumarate + Menaquinol 6 -> Menaquinone 6 + Succinate  (cytosol)
   Genes: k141_71_46

2. Pyruvate carboxylase, EC 6.4.1.1
   ATP + Bicarbonate + Pyruvate -> ADP + H+ + Oxaloacetate + Phosphate  (cytosol)
   Genes: k141_179_19 or k141_179_20

3. Pyruvate dehydrogenase (dihydrolipoamide dehydrogenase) reversible, EC 1.8.1.4
   Dihydrolipoamide + NAD+ -> H+ + Lipoamide + NADH  (cytosol)
   Genes: k141_265_21 or k141_266_36 or k141_272_3

4. Oxoglutarate dehydrogenase (lipoamide), EC 1.2.4.2
   2-Oxoglutarate + H+ + Lipoamide <-> CO2 + S Succinyldihydrolipoamide  (cytosol)
   Genes: k141_261_161

Subsystem: TCA cycle